Gut microbiome atlas model msp_0132: Peptidoglycan biosynthesis
Organism: Coprobacillus cateniformis (metagenomic species pangenome msp_0132)
9 reactions.
The model file names no subsystems; reactions are grouped by the subsystem or pathway that their identifiers have in BiGG, VMH, KEGG or MetaCyc, so a group may be only a fragment of its pathway.

- ATP + Ala-Ala + UDP-N-acetylmuramoyl-L-alanyl-D-glutamyl-L-lysine → ADP + Phosphate + H+ + UDP-N-acetylmuramoyl-L-alanyl-D-glutamyl-L-lysyl-D-alanyl-D-alanine in the cytosol. UDP-N-acetylmuramoyl-L-alanyl-D-glutamyl-L-lysine:alanyl-D-alanine (EC 6.3.2.10), no gene assigned.
- ATP + Ala-Ala + UDP-N-acetylmuramoyl-L-alanyl-gamma-D-glutamyl-L-lysine → ADP + Phosphate + H+ + UDPMurAc(oyl-L-Ala-D-gamma-Glu-L-Lys-D-Ala-D-Ala) in the cytosol. UDP-N-acetylmuramoyl-L-alanyl-D-glutamyl-L-lysine:alanyl-D-alanine (EC 6.3.2.10), no gene assigned.
- Undecaprenylphosphate + UDPMurAc(oyl-L-Ala-D-gamma-Glu-L-Lys-D-Ala-D-Ala) ⇌ UMP + MurAc(oyl-L-Ala-D-gamma-Glu-L-Lys-D-Ala-D-Ala)-diphospho- undecaprenol in the cytosol. UDPMurAc(oyl-L-Ala-D-gamma-Glu-L-Lys-D-Ala-D-Ala):undecaprenyl- (EC 2.7.8.13), no gene assigned.
- Undecaprenylphosphate + UDP-N-acetylmuramoyl-L-alanyl-D-glutamyl-6-carboxy-L-lysyl-D-alanyl- D-alanine ⇌ UMP + Undecaprenyl-diphospho-N-acetylmuramoyl-L-alanyl-D-glutamyl-meso-2-6-diaminopimeloyl-D-alanyl-D-alanine in the cytosol. UDPMurAc(oyl-L-Ala-D-gamma-Glu-L-Lys-D-Ala-D-Ala):undecaprenyl- (EC 2.7.8.13), no gene assigned.
- UDP-N-acetylglucosamine + Undecaprenyl-diphospho-N-acetylmuramoyl-L-alanyl-D-glutamyl-meso-2-6-diaminopimeloyl-D-alanyl-D-alanine ⇌ UDP + Undecaprenyl-diphospho-N-acetylmuramoyl--N-acetylglucosamine-L-ala-D-glu-meso-2-6-diaminopimeloyl-D-ala-D-ala in the cytosol. UDP-N-acetylglucosamine-N-acetylmuramyl-(pentapeptide)pyrophosphoryl-undecaprenol N-acetylglucosamine transferase (EC 2.4.1.227), no gene assigned.
- UDP-N-acetylglucosamine + MurAc(oyl-L-Ala-D-gamma-Glu-L-Lys-D-Ala-D-Ala)-diphospho- undecaprenol ⇌ UDP + Undecaprenyl-diphospho-N-acetylmuramoyl-(N-acetylglucosamine)-L-alanyl-gamma-D-glutamyl-L-lysyl-D-alanyl-D-alanine in the cytosol. UDP-N-acetylglucosamine-N-acetylmuramyl-(pentapeptide)pyrophosphoryl-undecaprenol N-acetylglucosamine transferase (EC 2.4.1.227), no gene assigned.
- ATP + NH3 + Undecaprenyl-diphospho-N-acetylmuramoyl-(N-acetylglucosamine)-L-alanyl-gamma-D-glutamyl-L-lysyl-D-alanyl-D-alanine → ADP + Phosphate + H+ + Undecaprenyl-diphospho-N-acetylmuramoyl-(N-acetylglucosamine)-L-alanyl-D-isoglutaminyl-L-lysyl-D-alanyl-D-alanine in the cytosol. Undecaprenyl-diphospho-N-acetylmuramoyl-(N-acetylglucosamine)- (EC 6.3.1.2), no gene assigned.
- ATP + Undecaprenol → ADP + Undecaprenylphosphate in the cytosol. ATP:undecaprenol phosphotransferase (EC 2.7.1.66), no gene assigned.
- H2O + Bactoprenyl diphosphate → Phosphate + H+ + Undecaprenylphosphate in the cytosol. Undecaprenyl-diphosphate phosphohydrolase (EC 3.6.1.27), no gene assigned.